One subsystem of 2702.434 (emmamglass/bacterialvaginosis_interactions), a genome-scale metabolic model of Gardnerella vaginalis: 20 reactions and 2 genes.
The model file names no subsystems; reactions are grouped by the subsystem or pathway that their identifiers have in BiGG, VMH, KEGG or MetaCyc, so a group may be only a fragment of its pathway.
The model names genes by KEGG entries, such as abs:AZOBR_p1130155. These are probably homologs, not this organism's own genes.

1. glutathione-S-transferase, EC 2.5.1.18
   GSH + 2,3-Epoxyaflatoxin B1 <=> Aflatoxin B1exo-8,9-epoxide-GSH  (cytosol)
   Genes: abs:AZOBR_p1130155

2. 1,1-Dichloroethylene-Epoxide:Glutathione S-(Chloroepoxyethyl)Transferase [2-(S-Glutathionyl)Acetyl-Chloride-Forming], EC 2.5.1.18
   2,2-Dichlorooxirane + GSH <=> 2-(S-Glutathionyl)acetyl chloride + H+ + Cl-  (cytosol)
   Genes: abs:AZOBR_p1130155

3. Trichloroethene:Glutathione S-(1,2-Dichlorovinyl)Transferase, EC 2.5.1.18
   TCE + GSH <=> DCVG + H+ + Cl-  (cytosol)
   Genes: abs:AZOBR_p1130155

4. 2-(S-Glutathionyl)Acetyl-Chloride:Glutathione 2-(S-Glutathionyl)Acetyltransferase, EC 2.5.1.18
   GSH + 2-(S-Glutathionyl)acetyl chloride <=> 2-(S-Glutathionyl)acetyl glutathione + H+ + Cl-  (cytosol)
   Genes: abs:AZOBR_p1130155

5. Chloroacetyl-Chloride:Glutathione S-Chloroacetyltransferase, EC 2.5.1.18
   Chloroacetyl chloride + GSH <=> S-(2-Chloroacetyl)glutathione + H+ + Cl-  (cytosol)
   Genes: abs:AZOBR_p1130155

6. 1-Nitro-5-Hydroxy-6-Glutathionyl-5,6-Dihydronaphthalene Glutathione-Lyase (Epoxide-Forming), EC 2.5.1.18
   1-Nitronaphthalene-5,6-oxide + GSH <=> 1-Nitro-5-hydroxy-6-glutathionyl-5,6-dihydronaphthalene  (cytosol)
   Genes: abs:AZOBR_p1130155

7. 1-Nitro-7-Hydroxy-8-Glutathionyl-7,8-Dihydronaphthalene Glutathione-Lyase (Epoxide-Forming), EC 2.5.1.18
   1-Nitronaphthalene-7,8-oxide + GSH <=> 1-Nitro-7-hydroxy-8-glutathionyl-7,8-dihydronaphthalene  (cytosol)
   Genes: abs:AZOBR_p1130155

8. 2,3-Dihydro-2-S-Glutathionyl-3-Hydroxy Bromobenzene Glutathione-Lyase (Epoxide-Forming), EC 2.5.1.18
   Bromobenzene-2,3-oxide + GSH <=> 2,3-Dihydro-2-S-glutathionyl-3-hydroxy bromobenzene  (cytosol)
   Genes: abs:AZOBR_p1130155

9. 7,8-dihydro-7-hydroxy-8-S-glutathionyl-benzo[a]pyrene hydrolase, EC 2.5.1.18
   Benzo[a]pyrene-cis-7,8-dihydrodiol + GSH <=> 7,8-Dihydro-7-hydroxy-8-S-glutathionyl-benzo[a]pyrene + H2O  (cytosol)
   Genes: abs:AZOBR_p1130155

10. (1S)-Hydroxy-(2S)-Glutathionyl-1,2-Dihydronaphthalene Glutathione-Lyase (Epoxide-Forming), EC 2.5.1.18
   (1S,2R)-Naphthalene epoxide + GSH <=> (1S)-Hydroxy-(2S)-glutathionyl-1,2-dihydronaphthalene  (cytosol)
   Genes: abs:AZOBR_p1130155

11. S-(2,2-Dichloro-1-Hydroxy)Ethyl-Glutathione 2,2-Dichloroacetaldehyde-Lyase (Glutathione-Forming), EC 2.5.1.18
   2,2-Dichloroacetaldehyde + GSH <=> S-(2,2-Dichloro-1-hydroxy)ethyl glutathione  (cytosol)
   Genes: abs:AZOBR_p1130155

12. 4,5-Dihydro-4-Hydroxy-5-S-Glutathionyl-Benzo[A]Pyrene Glutathione-Lyase (Epoxide-Forming), EC 2.5.1.18
   Benzo[a]pyrene-4,5-oxide + GSH <=> 4,5-Dihydro-4-hydroxy-5-S-glutathionyl-benzo[a]pyrene  (cytosol)
   Genes: abs:AZOBR_p1130155

13. 2-Bromoacetaldehyde:Glutathione S-(Formylmethyl)Transferase, EC 2.5.1.18
   2-Bromoacetaldehyde + GSH <=> HBr + S-(Formylmethyl)glutathione + H+  (cytosol)
   Genes: abs:AZOBR_p1130155

14. 1,2-Dibromoethane:Glutathione Ethylenetransferase, EC 2.5.1.18
   1,2-Dibromoethane + GSH <=> Glutathione episulfonium ion + H+ + 2 HBr  (cytosol)
   Genes: abs:AZOBR_p1130155

15. (1R)-Glutathionyl-(2R)-Hydroxy-1,2-Dihydronaphthalene Glutathione-Lyase (Epoxide-Forming), EC 2.5.1.18
   GSH + (1S,2R)-Naphthalene epoxide <=> (1R)-Glutathionyl-(2R)-hydroxy-1,2-dihydronaphthalene  (cytosol)
   Genes: abs:AZOBR_p1130155

16. 3,4-Dihydro-3-Hydroxy-4-S-Glutathionyl Bromobenzene Glutathione-Lyase (Epoxide-Forming), EC 2.5.1.18
   Bromobenzene-3,4-oxide + GSH <=> 3,4-Dihydro-3-hydroxy-4-S-glutathionyl bromobenzene  (cytosol)
   Genes: abs:AZOBR_p1130155

17. 1-Nitro-5-Glutathionyl-6-Hydroxy-5,6-Dihydronaphthalene Glutathione-Lyase (Epoxide-Forming), EC 2.5.1.18
   GSH + 1-Nitronaphthalene-5,6-oxide <=> 1-Nitro-5-glutathionyl-6-hydroxy-5,6-dihydronaphthalene  (cytosol)
   Genes: abs:AZOBR_p1130155

18. (1R)-Hydroxy-(2R)-Glutathionyl-1,2-Dihydronaphthalene Glutathione-Lyase (Epoxide-Forming), EC 2.5.1.18
   (1R,2S)-Naphthalene epoxide + GSH <=> (1R)-Hydroxy-(2R)-glutathionyl-1,2-dihydronaphthalene  (cytosol)
   Genes: abs:AZOBR_p1130155

19. 1-Nitro-7-Glutathionyl-8-Hydroxy-7,8-Dihydronaphthalene Glutathione-Lyase (Epoxide-Forming), EC 2.5.1.18
   GSH + 1-Nitronaphthalene-7,8-oxide <=> 1-Nitro-7-glutathionyl-8-hydroxy-7,8-dihydronaphthalene  (cytosol)
   Genes: abs:AZOBR_p1130155

20. Trichloroethanol:NAD+ oxidoreductase, EC 1.1.1.1
   Chloral hydrate + NADH + H+ <=> Trichloroethanol + H2O + NAD  (cytosol)
   Genes: gvg:HMPREF0421_20841

Subsystem: Metabolism of xenobiotics by cytochrome P450